One subsystem of azospira_genomic (mishakula-group/community_sampling), a genome-scale metabolic model of an organism or community that the file does not name: 7 reactions and 6 genes.
The model file names no subsystems; reactions are grouped by the subsystem or pathway that their identifiers have in BiGG, VMH, KEGG or MetaCyc, so a group may be only a fragment of its pathway.

- Methylisocitrate0 [oryzae_c] + 0.01 oryzae_MCITL2_oryzae_c upper bound [fraction_reaction] <-> Pyruvate0 [oryzae_c] + Succinate0 [oryzae_c] + 0.01 oryzae_MCITL2_oryzae_c lower bound [fraction_reaction]. (2S,3R)-3-hydroxybutane-1,2,3-tricarboxylate pyruvate-lyase (succinate-forming) (EC 4.1.3.30), encoded by NC_016616_1_9375_10652 [oryzae_NC_016616_1_9375_10652].
- 2-Methylcitrate0 [oryzae_c] + 0.01 oryzae_rxn09402_oryzae_c0_oryzae_c upper bound [fraction_reaction] <-> Pyruvate0 [oryzae_c] + Succinate0 [oryzae_c] + 0.01 oryzae_rxn09402_oryzae_c0_oryzae_c lower bound [fraction_reaction]. methyisocitrate lyase, mitochondrial (EC 4.1.3.30), encoded by NC_016616_1_9375_10652 [oryzae_NC_016616_1_9375_10652].
- ATP0 [oryzae_c] + Propionate0 [oryzae_c] + 0.01 oryzae_rxn00986_oryzae_c0_oryzae_c upper bound [fraction_reaction] -> PPi0 [oryzae_c] + Propionyladenylate0 [oryzae_c]. ATP:propanoate adenylyltransferase (EC 6.2.1.17), encoded by oryzae_NC_016616_1_2110023_2111990 or oryzae_NC_016616_1_3129418_3127541.
- CoA0 [oryzae_c] + Propionyladenylate0 [oryzae_c] + 0.01 oryzae_rxn00675_oryzae_c0_oryzae_c upper bound [fraction_reaction] -> H+0 [oryzae_c] + AMP0 [oryzae_c] + Propionyl-CoA0 [oryzae_c]. Propionyladenylate:CoA propionyltransferase (EC 6.2.1.17), encoded by oryzae_NC_016616_1_2110023_2111990 or oryzae_NC_016616_1_3129418_3127541.
- H2O0 [oryzae_c] + Oxaloacetate0 [oryzae_c] + Propionyl-CoA0 [oryzae_c] + 0.01 oryzae_MCITS_oryzae_c lower bound [fraction_reaction] -> H+0 [oryzae_c] + CoA0 [oryzae_c] + 2-Methylcitrate0 [oryzae_c]. propanoyl-CoA:oxaloacetate C-propanoyltransferase (thioester-hydrolysing, 1-carboxyethyl-forming) (EC 2.3.3.5, 4.1.3.31), encoded by oryzae_NC_016616_1_2353817_2355106.
- ATP0 [oryzae_c] + CoA0 [oryzae_c] + Propionate0 [oryzae_c] + 0.01 oryzae_rxn00674_oryzae_c0_oryzae_c upper bound [fraction_reaction] -> PPi0 [oryzae_c] + H+0 [oryzae_c] + AMP0 [oryzae_c] + Propionyl-CoA0 [oryzae_c]. Propanoate:CoA ligase (AMP-forming) (EC 6.2.1.17), encoded by oryzae_NC_016616_1_2110023_2111990 or oryzae_NC_016616_1_3129418_3127541.
- Methylisocitrate0 [oryzae_c] + 0.01 oryzae_MICITDr_oryzae_c upper bound [fraction_reaction] <-> H2O0 [oryzae_c] + cis-2-Methylaconitate0 [oryzae_c] + 0.01 oryzae_MICITDr_oryzae_c lower bound [fraction_reaction]. (2S,3R)-3-Hydroxybutane-1,2,3-tricarboxylate hydro-lyase (EC 4.2.1.99), encoded by oryzae_NC_016616_1_2342477_2345065 or oryzae_NC_016616_1_2501468_2498784.

Genes: NC_016616_1_9375_10652, oryzae_NC_016616_1_2110023_2111990, oryzae_NC_016616_1_3129418_3127541, oryzae_NC_016616_1_2353817_2355106, oryzae_NC_016616_1_2342477_2345065, oryzae_NC_016616_1_2501468_2498784

Subsystem: 2-methylcitrate cycle II